AGORA2 Pseudomonas putida B001: Methionine and cysteine metabolism
Organism: Pseudomonas putida B001
24 reactions and 37 genes.
Reactions are grouped by the subsystem they have in other AGORA2 strains.

1. Acireductone Dixoygenase 1 (Homo Sapiens) (DKMPPD2)
   1,2-Dihydroxy-5-(Methylthio)Pent-1-En-3-One + O2 -> 2-keto-4-methylthiobutyrate + Formate + H+  (cytoplasm)
   Genes: PPB1_RS05815
   MetaNetX MNXR81721

2. 2-keto-4-methylthiobutyrate transamination (UNK3), EC 2.6.1.5, 2.6.1.57
   2-keto-4-methylthiobutyrate + L-glutamate -> 2-Oxoglutarate + L-methionine  (cytoplasm)
   Genes: PPB1_RS18660
   KEGG R07396; MetaNetX MNXR95923

3. Methionine Adenosyltransferase (METAT), EC 2.5.1.6
   ATP + H2O + L-methionine -> S-Adenosyl-L-methionine + phosphate + Diphosphate  (cytoplasm)
   Genes: PPB1_RS11150
   Rhea 21083; KEGG R00177; MetaNetX MNXR101407

4. Methyltransferase (5MTHCYST), EC 2.1.1.-
   5 Methyltetrahydropteroyltri L glutamate + S-Adenosyl-L-homocysteine + H+ <-> S-Adenosyl-L-methionine + Tetrahydropteroyltri L glutamate  (cytoplasm)
   Genes: PPB1_RS24895 or PPB1_RS19795
   MetaNetX MNXR29256

5. homocysteine S-methyltransferase (HCYSMT), EC 2.1.1.10
   S-Adenosyl-L-methionine + L-homocysteine -> S-Adenosyl-L-homocysteine + H+ + L-methionine  (cytoplasm)
   Genes: 1048261.3.2340.peg
   MetaNetX MNXR2929

6. Adenosylhomocysteinase (AHC), EC 3.3.1.1
   S-Adenosyl-L-homocysteine + H2O <-> Adenosine + L-homocysteine  (cytoplasm)
   Genes: PPB1_RS00025
   MetaNetX MNXR578

7. O-Acetyl-L-homoserine acetate-lyase (AHSERL3), EC 2.5.1.49
   O-Acetyl-L-homoserine + Reduced thioredoxin + thiosulfate(2-) <-> Acetate + H+ + L-homocysteine + Sulfite + Oxidized thioredoxin  (cytoplasm)
   Genes: PPB1_RS04645 or PPB1_RS28955 or PPB1_RS12190 or PPB1_RS12090
   MetaNetX MNXR93985

8. cysteine synthase (Thiosulfate) (CYSS3r), EC 2.5.1.47
   O-Acetyl-L-serine + Reduced thioredoxin + thiosulfate(2-) <-> Acetate + L-cysteine + H+ + Sulfite + Oxidized thioredoxin  (cytoplasm)
   Genes: PPB1_RS17390
   MetaNetX MNXR82091

9. O-Acetyl-L-homoserine succinate-lyase (adding cysteine) (METB1), EC 2.5.1.48
   O-Acetyl-L-homoserine + L-cysteine -> Acetate + L-cystathionine + H+  (cytoplasm)
   Genes: 1048261.3.2341.peg
   MetaNetX MNXR79604

10. O-succinylhomoserine lyase reversible (SHSL1r), EC 4.2.99.9
   L-cysteine + O-Succinyl-L-homoserine <-> L-cystathionine + H+ + Succinate  (cytoplasm)
   Genes: PPB1_RS12025
   MetaNetX MNXR15065

11. L-methionine-S-oxide reductase, reversible (METSOXR1r), EC 1.8.4.13, 1.8.4.14
   L-Methionine Sulfoxide + Reduced thioredoxin <-> H2O + L-methionine + Oxidized thioredoxin  (cytoplasm)
   Genes: PPB1_RS01930
   MetaNetX MNXR83306

12. Cystathionine Beta-Synthase (CYSTS), EC 4.2.1.22
   L-homocysteine + L-serine -> L-cystathionine + H2O  (cytoplasm)
   Genes: 1048261.3.3399_5.peg or 1048261.3.4514_7.peg or 1048261.3.612_5.peg
   Rhea 10115; KEGG R01290; MetaNetX MNXR97019

13. Homocysteine Methyltransferase (HCYSMT2), EC 2.1.1.10
   L-homocysteine + S-Methyl-L-methionine -> H+ + 2 L-methionine  (cytoplasm)
   Genes: PPB1_RS12020
   MetaNetX MNXR2930

14. Methionine Synthase (METS), EC 2.1.1.13
   5-Methyltetrahydrofolate + L-homocysteine -> H+ + L-methionine + 5,6,7,8-Tetrahydrofolate  (cytoplasm)
   Genes: 1048261.3.5119.peg
   Rhea 11175; KEGG R00946; MetaNetX MNXR101481

15. 5 methyltetrahydropteroyltriglutamate homocysteine S methyltransferase (MTHPTGHM), EC 2.1.1.14
   5 Methyltetrahydropteroyltri L glutamate + L-homocysteine -> L-methionine + Tetrahydropteroyltri L glutamate  (cytoplasm)
   Genes: 1048261.3.3856_18.peg or 1048261.3.4857_18.peg
   MetaNetX MNXR7613

16. S-adenosylhomocysteine nucleosidase reversible (AHCYSNS_r), EC 3.2.2.9
   S-Adenosyl-L-homocysteine + H2O <-> Adenine + S-Ribosyl-L-homocysteine  (cytoplasm)
   Genes: PPB1_RS09165 and PPB1_RS09165
   MetaNetX MNXR579

17. homoserine O-trans-acetylase (HSERTA), EC 2.3.1.31
   Acetyl-CoA + L-homoserine <-> O-Acetyl-L-homoserine + CoA  (cytoplasm)
   Genes: 1048261.3.1530.peg
   MetaNetX MNXR3046

18. O-acetylhomoserine (thiol)-lyase (AHSERL2), EC 2.5.1.49
   O-Acetyl-L-homoserine + Hydrogen sulfide -> Acetate + H+ + L-homocysteine  (cytoplasm)
   Genes: 1048261.3.2356.peg or 1048261.3.2376.peg or 1048261.3.3650.peg or 1048261.3.4288.peg or 1048261.3.920.peg
   MetaNetX MNXR30666

19. RE3009C
   Phosphoadenosine phosphosulfate + Reduced thioredoxin -> 2 H+ + adenosine 3,5-bismonophosphate(4-) + Sulfite + Oxidized thioredoxin  (cytoplasm)
   Genes: PPB1_RS10390 and PPB1_RS10390
   MetaNetX MNXR83571

20. Serine acetyltransferase (EC 2.3.1.30) (SERATi)
   Acetyl-CoA + L-serine -> O-Acetyl-L-serine + CoA  (cytoplasm)
   Genes: 1048261.3.1096_1.peg or 1048261.3.1433_1.peg or 1048261.3.167_1.peg or 1048261.3.3443_1.peg
   MetaNetX MNXR4808

21. cysteine synthase (CYSS), EC 2.5.1.47
   O-Acetyl-L-serine + Hydrogen sulfide -> Acetate + L-cysteine + H+  (cytoplasm)
   Genes: 1048261.3.3399_5.peg or 1048261.3.4514_7.peg or 1048261.3.612_5.peg
   MetaNetX MNXR30965

22. O-succinylhomoserine lyase (H2S), irreversible (SHSL2), EC 4.2.99.9
   Hydrogen sulfide + O-Succinyl-L-homoserine -> H+ + L-homocysteine + Succinate  (cytoplasm)
   Genes: PPB1_RS12190 or PPB1_RS04645
   MetaNetX MNXR32404

23. O-succinylhomoserine lyase (elimination) (SHSL4)
   H2O + O-Succinyl-L-homoserine -> 2-Oxobutanoate + H+ + Ammonium + Succinate  (cytoplasm)
   Genes: PPB1_RS12025

24. L-Serine Ammonia-Lyase Ec:4.3.1.17 (r0060)
   L-serine -> Ammonium + Pyruvate  (cytoplasm)
   Genes: (PPB1_RS00785 or PPB1_RS05155 or PPB1_RS15060) and (PPB1_RS15060 or PPB1_RS05155 or PPB1_RS00785)
   MetaNetX MNXR84190

Genes: PPB1_RS24895, PPB1_RS19795, PPB1_RS00025, PPB1_RS09165, 1048261.3.2356.peg, 1048261.3.2376.peg, 1048261.3.3650.peg, 1048261.3.4288.peg, 1048261.3.920.peg, PPB1_RS04645, PPB1_RS28955, PPB1_RS12190, PPB1_RS12090, 1048261.3.3399_5.peg, 1048261.3.4514_7.peg, 1048261.3.612_5.peg, PPB1_RS17390, PPB1_RS05815, 1048261.3.2340.peg, PPB1_RS12020, 1048261.3.1530.peg, PPB1_RS11150, 1048261.3.2341.peg, 1048261.3.5119.peg, PPB1_RS01930, 1048261.3.3856_18.peg, 1048261.3.4857_18.peg, PPB1_RS10390, 1048261.3.1096_1.peg, 1048261.3.1433_1.peg, 1048261.3.167_1.peg, 1048261.3.3443_1.peg, PPB1_RS12025, PPB1_RS18660, PPB1_RS00785, PPB1_RS05155, PPB1_RS15060